One subsystem of blankName (saracardoso/Metabolic_Models), a genome-scale metabolic model of Homo sapiens: 84 reactions and 69 genes.

1. MAR07274, EC 2.4.1.258
   dolichyl-phosphate-D-mannose + G00006 → dolichyl-phosphate + G10595 + H+  (endoplasmic reticulum)
   Genes: ALG3

2. MAR07261, EC 2.4.1.256
   dolichyl-phosphate + H2O → dolichol + Pi  (endoplasmic reticulum)
   Genes: ALG10 Closed in the default model.

3. Dolichol Diffusion, Human (Uterus), EC 3.6.1.43
   dolichol [endoplasmic reticulum] → dolichol [cytosol] Closed in the default model.

4. MAR07263, EC 2.7.1.108
   CTP + dolichol → CDP + dolichyl-phosphate + H+  (cytosol)
   Genes: DOLK Closed in the default model.

5. MAR07264, EC 2.7.8.15
   dolichyl-phosphate + UDP-N-acetylglucosamine → N-acetyl-D-glucosaminyldiphosphodolichol + UMP  (cytosol)
   Genes: DPAGT1

6. MAR07265, EC 2.4.1.141
   N-acetyl-D-glucosaminyldiphosphodolichol + UDP-N-acetylglucosamine → H+ + N,N-chitobiosyldiphosphodolichol + UDP  (cytosol)
   Genes: ALG13 or ALG14

7. MAR07266, EC 2.4.1.142
   GDP-mannose + N,N-chitobiosyldiphosphodolichol → beta-D-mannosyldiacetylchitobiosyldiphosphodolichol + GDP + H+  (cytosol)
   Genes: ALG1

8. MAR07267, EC 2.4.1.132
   beta-D-mannosyldiacetylchitobiosyldiphosphodolichol + GDP-mannose → alpha-D-mannosyl-beta-D-mannosyl-diacetylchitobiosyldiphosphodolichol + GDP + H+  (cytosol)
   Genes: ALG2

9. MAR07268, EC 2.4.1.257
   alpha-D-mannosyl-beta-D-mannosyl-diacetylchitobiosyldiphosphodolichol + GDP-mannose → G00005 + GDP + H+  (cytosol)
   Genes: ALG2

10. MAR07269, EC 2.4.1.131
   G00005 + GDP-mannose → G10526 + GDP + H+  (cytosol)
   Genes: ALG11

11. MAR07270, EC 2.4.1.131
   G10526 + GDP-mannose → G00006 + GDP + H+  (cytosol)
   Genes: ALG11

12. MAR07271, EC 2.4.1.83
   dolichyl-phosphate + GDP-mannose → dolichyl-phosphate-D-mannose + GDP  (cytosol)
   Genes: (DPM1 and DPM2 and DPM3) or ALG12

13. UDPglucose:Dolichyl-Phosphate Beta-D-Glucosyltransferase (Liver), EC 2.4.1.117
   dolichyl-phosphate + UDP-glucose → UDP + dolichyl-D-glucosyl-phosphate  (cytosol)
   Genes: ALG5
   Evidence: PMID 8280060

14. Dolichyl Beta-D-Glucosyl Phosphate Flippase (Liver)
   dolichyl-D-glucosyl-phosphate [cytosol] → dolichyl-D-glucosyl-phosphate [endoplasmic reticulum]
   Evidence: PMID 12137737

15. MAR07279, EC 2.4.1.267
   dolichyl-D-glucosyl-phosphate + G00007 → dolichyl-phosphate + G10598 + H+  (endoplasmic reticulum)
   Genes: ALG6

16. MAR07278, EC 2.4.1.117
   dolichyl-phosphate + UDP-glucose → dolichyl-D-glucosyl-phosphate + UDP  (endoplasmic reticulum)
   Genes: ALG5

17. MAR07280, EC 2.4.1.265
   dolichyl-D-glucosyl-phosphate + G10598 → dolichyl-phosphate + G10599 + H+  (endoplasmic reticulum)
   Genes: ALG8

18. MAR07281, EC 2.4.1.256
   dolichyl-D-glucosyl-phosphate + G10599 → (Glc)3 (GlcNAc)2 (Man)9 (PP-Dol)1 + dolichyl-phosphate + H+  (endoplasmic reticulum)
   Genes: ALG10 or ALG10B or ALG8

19. MAR07285, EC 2.4.99.18
   (Glc)3 (GlcNAc)2 (Man)9 (PP-Dol)1 + [protein]-L-asparagine → (alpha-D-Glucosyl)3-(alpha-D-mannosyl)8-beta-D-mannosyl-diacetylchitobiosyl-L-asparagine (protein) + dolichyl-diphosphate + H+  (endoplasmic reticulum)
   Genes: (RPN2 and DAD1 and STT3A and RPN1 and DDOST) or (TUSC3 and RPN2 and DAD1 and STT3B and RPN1 and DDOST)

20. MAR07286, EC 3.2.1.106
   (alpha-D-Glucosyl)3-(alpha-D-mannosyl)8-beta-D-mannosyl-diacetylchitobiosyl-L-asparagine (protein) + H2O → (alpha-D-Glucosyl)2-(alpha-D-mannosyl)8-beta-D-mannosyl-diacetylchitobiosyl-L-asparagine (protein) + glucose  (endoplasmic reticulum)
   Genes: MOGS

21. MAR07287, EC 3.2.1.84
   (alpha-D-Glucosyl)2-(alpha-D-mannosyl)8-beta-D-mannosyl-diacetylchitobiosyl-L-asparagine (protein) + H2O → (alpha-D-Glucosyl)-(alpha-D-mannosyl)8-beta-D-mannosyl-diacetylchitobiosyl-L-asparagine (protein) + glucose  (endoplasmic reticulum)
   Genes: GANAB

22. MAR07288
   (alpha-D-Glucosyl)-(alpha-D-mannosyl)8-beta-D-mannosyl-diacetylchitobiosyl-L-asparagine (protein) + H2O → glucosyl-(alpha-D-mannosyl)7-beta-D-mannosyl-diacetylchitobiosyl-L-asparagine, isoform C (protein) + mannose  (endoplasmic reticulum) Closed in the default model.

23. MAR07291, EC 3.2.1.113
   glucosyl-(alpha-D-mannosyl)7-beta-D-mannosyl-diacetylchitobiosyl-L-asparagine, isoform C (protein) + H2O → glucosyl-(alpha-D-mannosyl)6-beta-D-mannosyl-diacetylchitobiosyl-L-asparagine (protein) + mannose  (endoplasmic reticulum)
   Genes: MAN1A1 or MAN1C1 or MAN1B1 or MAN1A2 Closed in the default model.

24. MAR07289, EC 3.2.1.113
   (alpha-D-Glucosyl)-(alpha-D-mannosyl)8-beta-D-mannosyl-diacetylchitobiosyl-L-asparagine (protein) + H2O → glucosyl-(alpha-D-mannosyl)7-beta-D-mannosyl-diacetylchitobiosyl-L-asparagine, isoform B (protein) + mannose  (endoplasmic reticulum)
   Genes: MAN1A1 or MAN1C1 or MAN1B1 or MAN1A2

25. MAR07292
   glucosyl-(alpha-D-mannosyl)7-beta-D-mannosyl-diacetylchitobiosyl-L-asparagine, isoform B (protein) + H2O → glucosyl-(alpha-D-mannosyl)6-beta-D-mannosyl-diacetylchitobiosyl-L-asparagine (protein) + mannose  (endoplasmic reticulum)

26. MAR07290
   (alpha-D-Glucosyl)-(alpha-D-mannosyl)8-beta-D-mannosyl-diacetylchitobiosyl-L-asparagine (protein) + H2O → (alpha-D-mannosyl)8-beta-D-mannosyl-diacetylchitobiosyl-L-asparagine (protein) + glucose  (endoplasmic reticulum) Closed in the default model.

27. MAR07293, EC 3.2.1.113
   (alpha-D-mannosyl)8-beta-D-mannosyl-diacetylchitobiosyl-L-asparagine (protein) + H2O → (alpha-D-mannosyl)7-beta-D-mannosyl-diacetylchitobiosyl-L-asparagine, isoform B (protein) + mannose  (endoplasmic reticulum)
   Genes: MAN1A1 or MAN1C1 or MAN1B1 or MAN1A2 Closed in the default model.

28. MAR08691
   dolichyl-diphosphate + H2O → dolichyl-phosphate + H+ + Pi  (endoplasmic reticulum)
   Genes: DOLPP1

29. MAR08692
   dolichyl-D-glucosyl-phosphate + H2O → dolichyl-phosphate + glucose + H+  (endoplasmic reticulum) Closed in the default model.

30. MAR07275, EC 2.4.1.259
   dolichyl-phosphate-D-mannose + G10595 → dolichyl-phosphate + G10596 + H+  (endoplasmic reticulum)
   Genes: (DPM1 and DPM2 and DPM3) or ALG9

31. MAR07276, EC 2.4.1.260
   dolichyl-phosphate-D-mannose + G10596 → dolichyl-phosphate + G10597 + H+  (endoplasmic reticulum)
   Genes: ALG12 or ALG3

32. MAR07277, EC 2.4.1.261
   dolichyl-phosphate-D-mannose + G10597 → dolichyl-phosphate + G00007 + H+  (endoplasmic reticulum)
   Genes: ALG9

33. MAR07301
   (alpha-D-Glucosyl)3-(alpha-D-mannosyl)8-beta-D-mannosyl-diacetylchitobiosyl-L-asparagine (protein) + 4 H2O → (alpha-D-mannosyl)7-beta-D-mannosyl-diacetylchitobiosyl-L-asparagine, isoform A (protein) + 3 glucose + mannose  (Golgi apparatus)

34. MAR07310, EC 3.2.1.113
   (alpha-D-mannosyl)7-beta-D-mannosyl-diacetylchitobiosyl-L-asparagine, isoform A (protein) + H2O → (alpha-D-mannosyl)6-beta-D-mannosyl-diacetylchitobiosyl-L-asparagine (protein) (A) + mannose  (Golgi apparatus)
   Genes: MAN1A1 or MAN1C1 or MAN1B1 or MAN1A2 Closed in the default model.

35. MAR07315, EC 3.2.1.113
   (alpha-D-mannosyl)6-beta-D-mannosyl-diacetylchitobiosyl-L-asparagine (protein) (A) + H2O → (alpha-D-mannosyl)5-beta-D-mannosyl-diacetylchitobiosyl-L-asparagine (protein) (C) + mannose  (Golgi apparatus)
   Genes: MAN1A1 or MAN1C1 or MAN1B1 or MAN1A2 Closed in the default model.

36. MAR07320, EC 3.2.1.113
   (alpha-D-mannosyl)5-beta-D-mannosyl-diacetylchitobiosyl-L-asparagine (protein) (C) + H2O → (alpha-D-mannosyl)4-beta-D-mannosyl-diacetylchitobiosyl-L-asparagine (protein) + mannose  (Golgi apparatus)
   Genes: MAN1A1 or MAN1C1 or MAN1B1 or MAN1A2

37. MAR07323, EC 2.4.1.101
   (alpha-D-mannosyl)4-beta-D-mannosyl-diacetylchitobiosyl-L-asparagine (protein) + UDP-N-acetylglucosamine → H+ + nm4masn + UDP  (Golgi apparatus)
   Genes: MGAT1

38. MAR07324, EC 3.2.1.114
   2 H2O + nm4masn → 2 mannose + nm2masn  (Golgi apparatus)
   Genes: MAN2A1 or MAN2A2

39. MAR07325, EC 2.4.1.143
   nm2masn + UDP-N-acetylglucosamine → H+ + n2m2masn + UDP  (Golgi apparatus)
   Genes: MGAT2

40. MAR07326, EC 2.4.1.144
   n2m2masn + UDP-N-acetylglucosamine → H+ + n2m2nmasn + UDP  (Golgi apparatus)
   Genes: MGAT3

41. MAR07327, EC 2.4.1.145
   n2m2masn + UDP-N-acetylglucosamine → G00020 + H+ + UDP  (Golgi apparatus)
   Genes: MGAT4A or MGAT4B or MGAT4C Closed in the default model.

42. MAR07328, EC 2.4.1.155
   G00020 + UDP-N-acetylglucosamine → G00021 + H+ + UDP  (Golgi apparatus)
   Genes: MGAT5 Closed in the default model.

43. MAR07329, EC 2.4.1.201
   G00021 + UDP-N-acetylglucosamine → G00022 + H+ + UDP  (Golgi apparatus)
   Genes: MGAT4C
   Evidence: PMID 10570912 Closed in the default model.

44. MAR07332, EC 2.4.1.68
   GDP-L-fucose + n2m2masn → fn2m2masn + GDP + H+  (Golgi apparatus)
   Genes: FUT8

45. MAR07333, EC 2.4.1.38
   fn2m2masn + 2 UDP-galactose → 2 H+ + l2fn2m2masn + 2 UDP  (Golgi apparatus)
   Genes: B4GALT1 or B4GALT2 or B4GALT5 or B4GALT3

46. MAR07334, EC 2.4.99.1
   2 CMP-N-acetylneuraminate + l2fn2m2masn → 2 CMP + 2 H+ + PA6  (Golgi apparatus)
   Genes: ST6GAL1 or ST6GAL2

47. MAR08693, EC 2.4.1.145
   n2m2masn + UDP-N-acetylglucosamine → H+ + n3m2masn + UDP  (Golgi apparatus)
   Genes: MGAT4A or MGAT4B or MGAT4C Closed in the default model.

48. MAR08694, EC 2.4.1.155
   n3m2masn + UDP-N-acetylglucosamine → H+ + n4m2masn + UDP  (Golgi apparatus)
   Genes: MGAT5 Closed in the default model.

49. MAR08695
   n4m2masn + UDP-N-acetylglucosamine → H+ + n5m2masn + UDP  (Golgi apparatus) Closed in the default model.

50. MAR07313, EC 3.2.1.113
   (alpha-D-mannosyl)7-beta-D-mannosyl-diacetylchitobiosyl-L-asparagine, isoform A (protein) + H2O → (alpha-D-mannosyl)6-beta-D-mannosyl-diacetylchitobiosyl-L-asparagine (protein) (C) + mannose  (Golgi apparatus)
   Genes: MAN1A1 or MAN1C1 or MAN1B1 or MAN1A2

51. MAR07319, EC 3.2.1.113
   (alpha-D-mannosyl)6-beta-D-mannosyl-diacetylchitobiosyl-L-asparagine (protein) (C) + H2O → (alpha-D-mannosyl)5-beta-D-mannosyl-diacetylchitobiosyl-L-asparagine (protein) (C) + mannose  (Golgi apparatus)
   Genes: MAN1A1 or MAN1C1 or MAN1B1 or MAN1A2

52. MAR07302
   (alpha-D-Glucosyl)2-(alpha-D-mannosyl)8-beta-D-mannosyl-diacetylchitobiosyl-L-asparagine (protein) + 3 H2O → (alpha-D-mannosyl)7-beta-D-mannosyl-diacetylchitobiosyl-L-asparagine, isoform A (protein) + 2 glucose + mannose  (Golgi apparatus) Closed in the default model.

53. MAR07303
   (alpha-D-Glucosyl)-(alpha-D-mannosyl)8-beta-D-mannosyl-diacetylchitobiosyl-L-asparagine (protein) + 2 H2O → (alpha-D-mannosyl)7-beta-D-mannosyl-diacetylchitobiosyl-L-asparagine, isoform A (protein) + glucose + mannose  (Golgi apparatus) Closed in the default model.

54. MAR07304
   glucosyl-(alpha-D-mannosyl)7-beta-D-mannosyl-diacetylchitobiosyl-L-asparagine, isoform C (protein) + 2 H2O → (alpha-D-mannosyl)6-beta-D-mannosyl-diacetylchitobiosyl-L-asparagine (protein) (C) + glucose + mannose  (Golgi apparatus) Closed in the default model.

55. MAR07305
   glucosyl-(alpha-D-mannosyl)7-beta-D-mannosyl-diacetylchitobiosyl-L-asparagine, isoform B (protein) + 2 H2O → (alpha-D-mannosyl)6-beta-D-mannosyl-diacetylchitobiosyl-L-asparagine (protein) (B2) + glucose + mannose  (Golgi apparatus) Closed in the default model.

56. MAR07317, EC 3.2.1.113
   (alpha-D-mannosyl)6-beta-D-mannosyl-diacetylchitobiosyl-L-asparagine (protein) (B2) + H2O → (alpha-D-mannosyl)5-beta-D-mannosyl-diacetylchitobiosyl-L-asparagine (protein) (B1) + mannose  (Golgi apparatus)
   Genes: MAN1A1 or MAN1C1 or MAN1B1 or MAN1A2 Closed in the default model.

57. MAR07321, EC 3.2.1.113
   (alpha-D-mannosyl)5-beta-D-mannosyl-diacetylchitobiosyl-L-asparagine (protein) (B1) + H2O → (alpha-D-mannosyl)4-beta-D-mannosyl-diacetylchitobiosyl-L-asparagine (protein) + mannose  (Golgi apparatus)
   Genes: MAN1A1 or MAN1C1 or MAN1B1 or MAN1A2

58. MAR07318, EC 3.2.1.113
   (alpha-D-mannosyl)6-beta-D-mannosyl-diacetylchitobiosyl-L-asparagine (protein) (B2) + H2O → (alpha-D-mannosyl)5-beta-D-mannosyl-diacetylchitobiosyl-L-asparagine (protein) (B2) + mannose  (Golgi apparatus)
   Genes: MAN1A1 or MAN1C1 or MAN1B1 or MAN1A2 Closed in the default model.

59. MAR07322, EC 3.2.1.113
   (alpha-D-mannosyl)5-beta-D-mannosyl-diacetylchitobiosyl-L-asparagine (protein) (B2) + H2O → (alpha-D-mannosyl)4-beta-D-mannosyl-diacetylchitobiosyl-L-asparagine (protein) + mannose  (Golgi apparatus)
   Genes: MAN1A1 or MAN1C1 or MAN1B1 or MAN1A2 Closed in the default model.

60. MAR07306
   glucosyl-(alpha-D-mannosyl)6-beta-D-mannosyl-diacetylchitobiosyl-L-asparagine (protein) + 2 H2O → (alpha-D-mannosyl)5-beta-D-mannosyl-diacetylchitobiosyl-L-asparagine (protein) (B1) + glucose + mannose  (Golgi apparatus)

61. MAR07308, EC 3.2.1.113
   (alpha-D-mannosyl)8-beta-D-mannosyl-diacetylchitobiosyl-L-asparagine (protein) + H2O → (alpha-D-mannosyl)7-beta-D-mannosyl-diacetylchitobiosyl-L-asparagine, isoform A (protein) + mannose  (Golgi apparatus)
   Genes: MAN1A1 or MAN1C1 or MAN1B1 or MAN1A2 Closed in the default model.

62. MAR07309, EC 3.2.1.113
   (alpha-D-mannosyl)8-beta-D-mannosyl-diacetylchitobiosyl-L-asparagine (protein) + H2O → (alpha-D-mannosyl)7-beta-D-mannosyl-diacetylchitobiosyl-L-asparagine, isoform C (protein) + mannose  (Golgi apparatus)
   Genes: MAN1A1 or MAN1C1 or MAN1B1 or MAN1A2 Closed in the default model.

63. MAR07314, EC 3.2.1.113
   (alpha-D-mannosyl)7-beta-D-mannosyl-diacetylchitobiosyl-L-asparagine, isoform C (protein) + H2O → (alpha-D-mannosyl)6-beta-D-mannosyl-diacetylchitobiosyl-L-asparagine (protein) (C) + mannose  (Golgi apparatus)
   Genes: MAN1A1 or MAN1C1 or MAN1B1 or MAN1A2 Closed in the default model.

64. MAR07311, EC 3.2.1.113
   (alpha-D-mannosyl)7-beta-D-mannosyl-diacetylchitobiosyl-L-asparagine, isoform B (protein) + H2O → (alpha-D-mannosyl)6-beta-D-mannosyl-diacetylchitobiosyl-L-asparagine (protein) (B1) + mannose  (Golgi apparatus)
   Genes: MAN1A1 or MAN1C1 or MAN1B1 or MAN1A2 Closed in the default model.

65. MAR07316, EC 3.2.1.113
   (alpha-D-mannosyl)6-beta-D-mannosyl-diacetylchitobiosyl-L-asparagine (protein) (B1) + H2O → (alpha-D-mannosyl)5-beta-D-mannosyl-diacetylchitobiosyl-L-asparagine (protein) (B1) + mannose  (Golgi apparatus)
   Genes: MAN1A1 or MAN1C1 or MAN1B1 or MAN1A2 Closed in the default model.

66. MAR07312, EC 3.2.1.113
   (alpha-D-mannosyl)7-beta-D-mannosyl-diacetylchitobiosyl-L-asparagine, isoform B (protein) + H2O → (alpha-D-mannosyl)6-beta-D-mannosyl-diacetylchitobiosyl-L-asparagine (protein) (B2) + mannose  (Golgi apparatus)
   Genes: MAN1A1 or MAN1C1 or MAN1B1 or MAN1A2 Closed in the default model.

67. MAR07580, EC 3.2.1.51
   H2O + PA6 → 6-deoxy-L-galactose + de-Fuc form of PA6  (extracellular)
   Genes: FUCA2 or FUCA1 Closed in the default model.

68. MAR07582, EC 3.2.1.51
   H2O + PA6 → 6-deoxy-L-galactose + de-Fuc form of PA6  (lysosome)
   Genes: FUCA2 or FUCA1 Closed in the default model.

69. MAR07574, EC 3.5.1.26
   de-Fuc form of PA6 + H2O → [protein]-L-asparagine + de-Fuc form of PA6 (wo peptide linkage)  (lysosome)
   Genes: AGA Closed in the default model.

70. MAR07575, EC 3.2.1.96
   de-Fuc form of PA6 (wo peptide linkage) + H2O → de-Fuc, GlcNAc removed PA6 (wo peptide linkage) + N-acetylglucosamine  (lysosome)
   Genes: ENGASE

71. MAR07576, EC 3.4.16.5, 3.2.1.18, 3.2.1.23
   de-Fuc, GlcNAc removed PA6 (wo peptide linkage) + 2 H2O → l2n2m2mn + 2 N-acetylneuraminate  (lysosome)
   Genes: CTSA or NEU2 or NEU3 or GLB1 or NEU4 or NEU1

72. MAR07577, EC 3.1.6.4, 3.2.1.18, 3.2.1.23, 3.4.16.5
   2 H2O + l2n2m2mn → 2 galactose + n2m2mn  (lysosome)
   Genes: CTSA and GALNS and GLB1 and NEU1

73. MAR07578, EC 3.2.1.52
   2 H2O + n2m2mn → (alpha-D-mannosyl)2-beta-D-mannosyl-N-acetylglucosamine + 2 N-acetylglucosamine  (lysosome)
   Genes: HEXB or HEXD or HEXA

74. MAR07428, EC 3.2.1.24
   (alpha-D-mannosyl)2-beta-D-mannosyl-N-acetylglucosamine + 2 H2O → beta-1,4-mannose-N-acetylglucosamine + 2 mannose  (lysosome)
   Genes: MAN2B2 or MAN2B1 or MAN2C1

75. MAR07429, EC 3.2.1.25
   beta-1,4-mannose-N-acetylglucosamine + H2O → mannose + N-acetylglucosamine  (lysosome)
   Genes: MANBA

76. MAR07585, EC 3.5.1.26
   H2O + n2m2nmasn → [protein]-L-asparagine + n2m2nm  (lysosome)
   Genes: AGA

77. MAR07586
   H2O + n2m2nm → n2m2nmn + N-acetylglucosamine  (lysosome)
   Genes: ENGASE

78. MAR07587, EC 3.2.1.52
   3 H2O + n2m2nmn → (alpha-D-mannosyl)2-beta-D-mannosyl-N-acetylglucosamine + 3 N-acetylglucosamine  (lysosome)
   Genes: HEXB or HEXD or HEXA

79. MAR01532, EC 2.5.1.10
   PPi + trans,trans,cis-geranyl-geranyl-pp ⇌ dimethylallyl-PP + farnesyl-PP  (cytosol)
   Genes: GGPS1 or FDPS
   Evidence: PMID 9741684, 9054372

80. Farnesyltranstransferase (Trans, Trans, Cis-Geranylgeranyl Diphosphate-Generating), EC 6.3.2.17
   farnesyl-PP + isopentenyl-pPP → PPi + trans,trans,cis-geranyl-geranyl-pp  (cytosol)

81. MAR07254, EC 2.5.1.87
   16 isopentenyl-pPP + trans,trans,cis-geranyl-geranyl-pp → dehydrodolichol-diphosphate + 16 PPi  (cytosol)
   Genes: DHDDS Closed in the default model.

82. MAR07258
   dehydrodolichol-diphosphate + H2O → dehydrodolichol-phosphate + H+ + Pi  (cytosol) Closed in the default model.

83. MAR07259
   dehydrodolichol-phosphate + H2O → dehydrodolichol + Pi  (cytosol) Closed in the default model.

84. MAR07260
   dehydrodolichol + H+ + NADPH → dolichol + NADP+  (cytosol) Closed in the default model.

Subsystem: N-glycan metabolism